Folate biosynthesis in Rickettsia conorii str. Malish 7
Subsystem of 272944.4 (emmamglass/ProbioticsAndWomensHealth), a genome-scale metabolic model of Rickettsia conorii str. Malish 7. It holds 11 reactions and 8 genes.
The model file names no subsystems; reactions are grouped by the subsystem or pathway that their identifiers have in BiGG, VMH, KEGG or MetaCyc, so a group may be only a fragment of its pathway.
Identifiers like rco:RC0527 are KEGG genes, often of other species, which seem to stand in for this genome's matching genes.

- H2O + GTP -> Formamidopyrimidine nucleoside triphosphate + H+ in the cytosol. Gtp 8,9-Hydrolase (EC 3.5.4.16), encoded by rco:RC0527.
- H2O + Formamidopyrimidine nucleoside triphosphate <-> Formate + 2,5-Diaminopyrimidine nucleoside triphosphate + H+ in the cytosol. Formamidopyrimidine Nucleoside Triphosphate Amidohydrolase (EC 3.5.4.16), encoded by rco:RC0527.
- 2,5-Diaminopyrimidine nucleoside triphosphate <-> 2,5-Diamino-6-(5'-triphosphoryl-3',4'-trihydroxy-2'-oxopentyl)- amino-4-oxopyrimidine in the cytosol. 2,5-Diaminopyrimidine Nucleoside Triphosphate Mutase (EC 3.5.4.16), encoded by rco:RC0527.
- 2,5-Diamino-6-(5'-triphosphoryl-3',4'-trihydroxy-2'-oxopentyl)- amino-4-oxopyrimidine -> 7,8-Dihydroneopterin 3'-triphosphate + H2O in the cytosol. 2-Amino-4-Hydroxy-6-(Erythro-1,2,3-Trihydroxypropyl) Dihydropteridine Triphosphate Hydrolase (EC 3.5.4.16), encoded by rco:RC0527.
- 7,8-Dihydroneopterin 3'-triphosphate <-> 6-Pyruvoyltetrahydropterin + Triphosphate in the cytosol. 2-Amino-4-Hydroxy-6-(Erythro-1,2,3-Trihydroxypropyl) Dihydropteridine Triphosphate Lyase (EC 4.2.3.12), encoded by rrp:RPK_01250.
- H2O + 7,8-Dihydroneopterin 3'-triphosphate <-> 2-amino-4-oxo-3,4,5,6,7,8-hexahydropteridine-6-carboxylate + Acetaldehyde + H+ + Triphosphate in the cytosol. 7,8-Dihydroneopterin 3'-Triphosphate Acetaldehyde-Lyase (6-Carboxy-5,6,7,8-Tetrahydropterin And Triphosphate-Forming) (EC 4.1.2.50), encoded by rrp:RPK_01250.
- 6-hydroxymethyl dihydropterin + ABEE <-> H2O + Dihydropteroate in the cytosol. 2-Amino-4-hydroxy-6-hydroxymethyl-7,8-dihydropteridine:4- (EC 2.5.1.15), encoded by rhe:Rh054_00216 or rco:RC0037 or rri:A1G_00225 or rmo:MCI_04350.
- Dihydropteroate + ATP + L-Glutamate -> ADP + Phosphate + H+ + Dihydrofolate in the cytosol. 7,8-dihydrofolate synthetase (EC 6.3.2.12, 6.3.2.17), encoded by rco:RC0779.
- ATP + 6-hydroxymethyl dihydropterin <-> AMP + 2 H+ + 2-Amino-4-hydroxy-6-hydroxymethyl-7-8-dihydropteridinediphosphate in the cytosol. 2-amino-4-hydroxy-6-hydroxymethyldihydropteridine diphosphokinase (EC 2.7.6.3), encoded by rco:RC0037 or rri:A1G_00225.
- ABEE + 2-Amino-4-hydroxy-6-hydroxymethyl-7-8-dihydropteridinediphosphate -> PPi + Dihydropteroate in the cytosol. (2-amino-4-hydroxy-7,8-dihydropteridin-6-yl)methyl-diphosphate:4-aminobenzoate 2-amino-4-hydroxydihydropteridine-6-methenyltransferase (EC 2.5.1.15), encoded by rhe:Rh054_00216 or rco:RC0037 or rri:A1G_00225 or rmo:MCI_04350.
- 2-amino-4-oxo-4,7-dihydro-3H-pyrrolo[2,3-d]pyrimidine-5-carboxylate + ATP + NH3 -> 7-Cyano-7-deazaguanine + H2O + ADP + Phosphate + H+ in the cytosol. 7-carboxy-7-carbaguanine:ammonia ligase (ADP-forming) (EC 6.3.4.20), encoded by rco:RC1070.